One subsystem of Generated by homology with MetaCyc database (JunGeng/Microbiota-D3), a genome-scale metabolic model of an organism or community that the file does not name: 3 reactions and 3 genes.

reaction | equation | compartment | EC | gene rule | PMID
glutamate 5-kinase;gamma-glutamyl kinase | ATP + L-glutamate → ADP + gamma-L-glutamyl 5-phosphate | system | 2.7.2.11 | WP_004607009.1 | -
glutamate-5-semialdehyde dehydrogenase;gamma-glutamyl phosphate reductase | gamma-L-glutamyl 5-phosphate + NADPH + H+ → L-glutamate-5-semialdehyde + NADP+ + phosphate | system | 1.2.1.41 | WP_004607008.1 | -
L-ornithine carbamoyltransferase;ornithine carbamoyltransferase, catabolic | carbamoyl phosphate + L-ornithine ⇌ L-citrulline + H+ + phosphate | system | 2.1.3.3 | WP_004606507.1 | -

Subsystem: L-citrulline biosynthesis